# Phenylalanine, tyrosine and tryptophan biosynthesis - Neisseria meningitidis 053442 (serogroup C)
KEGG pathway nmn00400
Organism: Neisseria meningitidis 053442 (serogroup C) (Prokaryotes > Bacteria > Betaproteobacteria > Neisseria)
Projected from a reference pathway through KEGG orthologs, so not all of it need apply to this organism.
Class: Metabolism > Amino acid metabolism

Shikimate pathway, phosphoenolpyruvate + erythrose-4P => chorismate (module M00022, complete in this genome):
Step 1: Phosphoenolpyruvate + D-Erythrose 4-phosphate => 2-Dehydro-3-deoxy-D-arabino-heptonate 7-phosphate. Phosphoenolpyruvate + D-Erythrose 4-phosphate + H2O <=> 2-Dehydro-3-deoxy-D-arabino-heptonate 7-phosphate + Orthophosphate (R01826, EC 2.5.1.54). Catalysed by 3-deoxy-7-phosphoheptulonate synthase: aroG (NMCC_1837).
Step 2: 2-Dehydro-3-deoxy-D-arabino-heptonate 7-phosphate => 3-Dehydroquinate. 2-Dehydro-3-deoxy-D-arabino-heptonate 7-phosphate <=> 3-Dehydroquinate + Orthophosphate (R03083, EC 4.2.3.4). Catalysed by 3-dehydroquinate synthase: aroB (NMCC_0414).
Step 3: 3-Dehydroquinate <=> 3-Dehydroshikimate. 3-Dehydroquinate <=> 3-Dehydroshikimate + H2O (R03084, EC 4.2.1.10). Catalysed by 3-dehydroquinate dehydratase I: aroD (NMCC_1357).
Step 4: 3-Dehydroshikimate <=> Shikimate. Shikimate + NADP+ <=> 3-Dehydroshikimate + NADPH + H+ (R02413, EC 1.1.1.25). Catalysed by shikimate dehydrogenase: aroE (NMCC_1783).
Step 5: Shikimate => Shikimate 3-phosphate. ATP + Shikimate <=> ADP + Shikimate 3-phosphate (R02412, EC 2.7.1.71). Catalysed by shikimate kinase: aroK (NMCC_0415).
Step 6: Shikimate 3-phosphate <=> 5-O-(1-Carboxyvinyl)-3-phosphoshikimate. Phosphoenolpyruvate + Shikimate 3-phosphate <=> Orthophosphate + 5-O-(1-Carboxyvinyl)-3-phosphoshikimate (R03460, EC 2.5.1.19). Catalysed by 3-phosphoshikimate 1-carboxyvinyltransferase: aroA (NMCC_1342).
Step 7: 5-O-(1-Carboxyvinyl)-3-phosphoshikimate => Chorismate. 5-O-(1-Carboxyvinyl)-3-phosphoshikimate <=> Chorismate + Orthophosphate (R01714, EC 4.2.3.5). Catalysed by chorismate synthase: aroC (NMCC_1593).

Tryptophan biosynthesis, chorismate => tryptophan (module M00023, complete in this genome):
Step 1: Chorismate => Anthranilate. Chorismate + Ammonia <=> Anthranilate + Pyruvate + H2O (R00985, EC 4.1.3.27). Catalysed by anthranilate synthase component I: trpE (NMCC_0965); anthranilate synthase component II: trpG (NMCC_0909). Alternatively: Chorismate + L-Glutamine <=> Anthranilate + Pyruvate + L-Glutamate (R00986, EC 4.1.3.27). Catalysed by anthranilate synthase component I: trpE; anthranilate synthase component II: trpG.
Step 2: Anthranilate <=> N-(5-Phospho-D-ribosyl)anthranilate. N-(5-Phospho-D-ribosyl)anthranilate + Diphosphate <=> Anthranilate + 5-Phospho-alpha-D-ribose 1-diphosphate (R01073, EC 2.4.2.18). Catalysed by anthranilate phosphoribosyltransferase: trpD (NMCC_0910).
Step 3: N-(5-Phospho-D-ribosyl)anthranilate <=> 1-(2-Carboxyphenylamino)-1-deoxy-D-ribulose 5-phosphate (R03509, EC 5.3.1.24). Catalysed by phosphoribosylanthranilate isomerase: trpF (NMCC_0646).
Step 4: 1-(2-Carboxyphenylamino)-1-deoxy-D-ribulose 5-phosphate <=> Indoleglycerol phosphate. 1-(2-Carboxyphenylamino)-1-deoxy-D-ribulose 5-phosphate <=> Indoleglycerol phosphate + CO2 + H2O (R03508, EC 4.1.1.48). Catalysed by indole-3-glycerol phosphate synthase: trpC (NMCC_1870).
Step 5: Indoleglycerol phosphate <=> L-Tryptophan. L-Serine + Indoleglycerol phosphate <=> L-Tryptophan + D-Glyceraldehyde 3-phosphate + H2O (R02722, EC 4.2.1.20). Catalysed by tryptophan synthase alpha chain: trpA (NMCC_0634); tryptophan synthase beta chain: trpB (NMCC_0658).

Phenylalanine biosynthesis, chorismate => phenylpyruvate => phenylalanine (module M00024, complete in this genome):
Step 1: Chorismate <=> Prephenate (R01715, EC 5.4.99.5). Catalysed by chorismate mutase / prephenate dehydratase: pheA (NMCC_1697).
Step 2: Prephenate => Phenylpyruvate. Prephenate <=> Phenylpyruvate + H2O + CO2 (R01373, EC 4.2.1.51). Catalysed by chorismate mutase / prephenate dehydratase: pheA.
Step 3: Phenylpyruvate <=> L-Phenylalanine. L-Phenylalanine + 2-Oxoglutarate <=> Phenylpyruvate + L-Glutamate (R00694, EC 2.6.1.1, 2.6.1.57, 2.6.1.9). Catalysed by aspartate aminotransferase: aspC (NMCC_0481); histidinol-phosphate aminotransferase: hisC (NMCC_1486); aromatic-amino-acid transaminase: tyrB (NMCC_1591).

Tyrosine biosynthesis, chorismate => HPP => tyrosine (module M00025, complete in this genome):
Step 1: Chorismate <=> Prephenate. Reaction R01715 (pheA), as in step 1 of module M00024.
Step 2: Prephenate <=> 3-(4-Hydroxyphenyl)pyruvate. Prephenate + NAD+ <=> 3-(4-Hydroxyphenyl)pyruvate + CO2 + NADH + H+ (R01728, EC 1.3.1.12). Catalysed by prephenate dehydrogenase: NMCC_1706.
Step 3: 3-(4-Hydroxyphenyl)pyruvate <=> L-Tyrosine. L-Tyrosine + 2-Oxoglutarate <=> 3-(4-Hydroxyphenyl)pyruvate + L-Glutamate (R00734, EC 2.6.1.1, 2.6.1.57, 2.6.1.9). Catalysed by aspartate aminotransferase: aspC; histidinol-phosphate aminotransferase: hisC; aromatic-amino-acid transaminase: tyrB.

Further reactions:
- Prephenate => L-Arogenate. Oxaloacetate + L-Arogenate <=> L-Aspartate + Prephenate (R01731, EC 2.6.1.57). Catalysed by aromatic-amino-acid transaminase: tyrB.
- L-Arogenate => L-Phenylalanine. L-Arogenate <=> L-Phenylalanine + H2O + CO2 (R00691, EC 4.2.1.51). Catalysed by chorismate mutase / prephenate dehydratase: pheA.
- Indoleglycerol phosphate <=> Indole. Indoleglycerol phosphate <=> Indole + D-Glyceraldehyde 3-phosphate (R02340, EC 4.2.1.20). Catalysed by tryptophan synthase alpha chain: trpA; tryptophan synthase beta chain: trpB.
- Indole => L-Tryptophan. L-Serine + Indole <=> L-Tryptophan + H2O (R00674, EC 4.2.1.20). Catalysed by tryptophan synthase alpha chain: trpA; tryptophan synthase beta chain: trpB.

Modules complete in this genome:
- Shikimate pathway, phosphoenolpyruvate + erythrose-4P => chorismate (M00022)
- Tryptophan biosynthesis, chorismate => tryptophan (M00023)
- Phenylalanine biosynthesis, chorismate => phenylpyruvate => phenylalanine (M00024)
- Tyrosine biosynthesis, chorismate => HPP => tyrosine (M00025)
